A KEGG organism pathway
Organism: Marinobacter nauticus ATCC 49840 (Prokaryotes > Bacteria > other Gammaproteobacteria > Marinobacter) (part 2 of 3)
Genes are placed on KEGG's reference pathway by orthology. The organism may not use every step.

Reaction sequence 15 (genes listed for only part of it)
3. 2-C-Methyl-D-erythritol 4-phosphate <=> 4-(Cytidine 5'-diphospho)-2-C-methyl-D-erythritol. 2-C-Methyl-D-erythritol 4-phosphate + CTP <=> 4-(Cytidine 5'-diphospho)-2-C-methyl-D-erythritol + Diphosphate (R05633, EC 2.7.7.60). Catalysed by 2-C-methyl-D-erythritol 4-phosphate cytidylyltransferase: ispD (MARHY2365).
4. 4-(Cytidine 5'-diphospho)-2-C-methyl-D-erythritol <=> 2-Phospho-4-(cytidine 5'-diphospho)-2-C-methyl-D-erythritol. 4-(Cytidine 5'-diphospho)-2-C-methyl-D-erythritol + ATP <=> 2-Phospho-4-(cytidine 5'-diphospho)-2-C-methyl-D-erythritol + ADP (R05634, EC 2.7.1.148). Catalysed by 4-diphosphocytidyl-2-C-methyl-D-erythritol kinase: ispE (MARHY0878).
5. 2-Phospho-4-(cytidine 5'-diphospho)-2-C-methyl-D-erythritol <=> 2-C-Methyl-D-erythritol 2,4-cyclodiphosphate. 2-Phospho-4-(cytidine 5'-diphospho)-2-C-methyl-D-erythritol <=> 2-C-Methyl-D-erythritol 2,4-cyclodiphosphate + CMP (R05637, EC 4.6.1.12). Catalysed by 2-C-methyl-D-erythritol 2,4-cyclodiphosphate synthase: ispF (MARHY2364).
6. 2-C-Methyl-D-erythritol 2,4-cyclodiphosphate <=> 1-Hydroxy-2-methyl-2-butenyl 4-diphosphate. 2-C-Methyl-D-erythritol 2,4-cyclodiphosphate + 2 Reduced ferredoxin <=> 1-Hydroxy-2-methyl-2-butenyl 4-diphosphate + H2O + 2 Oxidized ferredoxin (R08689, EC 1.17.7.1). Catalysed by (E)-4-hydroxy-3-methylbut-2-enyl-diphosphate synthase: ispG (MARHY2154). Alternatively: 1-Hydroxy-2-methyl-2-butenyl 4-diphosphate + H2O + Oxidized flavodoxin <=> 2-C-Methyl-D-erythritol 2,4-cyclodiphosphate + Reduced flavodoxin (R10859, EC 1.17.7.3). Catalysed by (E)-4-hydroxy-3-methylbut-2-enyl-diphosphate synthase: ispG.
7. 1-Hydroxy-2-methyl-2-butenyl 4-diphosphate <=> Isopentenyl diphosphate. 1-Hydroxy-2-methyl-2-butenyl 4-diphosphate + 2 Reduced ferredoxin + 2 H+ <=> Isopentenyl diphosphate + 2 Oxidized ferredoxin + H2O (R05884, EC 1.17.7.4). Catalysed by 4-hydroxy-3-methylbut-2-en-1-yl diphosphate reductase: ispH (MARHY0736).
8. Isopentenyl diphosphate <=> Dimethylallyl diphosphate. Reaction R01123. No gene is listed for this step.

Reaction sequence 16 (genes listed for only part of it)
1. L-Aspartate <=> 4-Phospho-L-aspartate. Reaction R00480 (MARHY0146, lysC), as in step 1 of reaction sequence 9.
2. 4-Phospho-L-aspartate <=> L-Aspartate 4-semialdehyde. Reaction R02291 (asd), as in step 2 of reaction sequence 9.
3. L-Aspartate 4-semialdehyde <=> (2S,4S)-4-Hydroxy-2,3,4,5-tetrahydrodipicolinate. L-Aspartate 4-semialdehyde + Pyruvate <=> (2S,4S)-4-Hydroxy-2,3,4,5-tetrahydrodipicolinate + H2O (R10147, EC 4.3.3.7). Catalysed by 4-hydroxy-tetrahydrodipicolinate synthase: dapA (MARHY1604).
4. (2S,4S)-4-Hydroxy-2,3,4,5-tetrahydrodipicolinate <=> 2,3,4,5-Tetrahydrodipicolinate. 2,3,4,5-Tetrahydrodipicolinate + NAD+ + H2O <=> (2S,4S)-4-Hydroxy-2,3,4,5-tetrahydrodipicolinate + NADH + H+ (R04198, EC 1.17.1.8). Catalysed by 4-hydroxy-tetrahydrodipicolinate reductase: dapB (MARHY3203). Alternatively: 2,3,4,5-Tetrahydrodipicolinate + NADP+ + H2O <=> (2S,4S)-4-Hydroxy-2,3,4,5-tetrahydrodipicolinate + NADPH + H+ (R04199, EC 1.17.1.8). Catalysed by 4-hydroxy-tetrahydrodipicolinate reductase: dapB.
5. 2,3,4,5-Tetrahydrodipicolinate <=> LL-2,6-Diaminoheptanedioate. Reaction R07613. No gene is listed for this step.
6. LL-2,6-Diaminoheptanedioate <=> meso-2,6-Diaminoheptanedioate (R02735, EC 5.1.1.7). Catalysed by diaminopimelate epimerase: dapF (MARHY0407).
7. meso-2,6-Diaminoheptanedioate <=> L-Lysine. meso-2,6-Diaminoheptanedioate <=> L-Lysine + CO2 (R00451, EC 4.1.1.20). Catalysed by diaminopimelate decarboxylase: lysA (MARHY0406).

Reaction sequence 17 (genes listed for only part of it)
1. Acetyl-CoA + Oxaloacetate <=> Citrate. Citrate + CoA <=> Acetyl-CoA + H2O + Oxaloacetate (R00351, EC 2.3.3.1, 2.3.3.5). Catalysed by citrate synthase: gltA (MARHY2130); 2-methylcitrate synthase: prpC (MARHY1631).
2. Citrate <=> cis-Aconitate. Citrate <=> cis-Aconitate + H2O (R01325, EC 4.2.1.3). Catalysed by aconitate hydratase: acnA (MARHY3582); aconitate hydratase 2 / 2-methylisocitrate dehydratase: acnB (MARHY1444).
3. cis-Aconitate <=> Isocitrate. Isocitrate <=> cis-Aconitate + H2O (R01900, EC 4.2.1.3). Catalysed by aconitate hydratase: acnA; aconitate hydratase 2 / 2-methylisocitrate dehydratase: acnB.
4. Isocitrate <=> Glyoxylate. Isocitrate <=> Succinate + Glyoxylate (R00479, EC 4.1.3.1). Catalysed by isocitrate/methylisocitrate lyase: aceA (MARHY3350).
5. Acetyl-CoA + Glyoxylate <=> (S)-Malate. (S)-Malate + CoA <=> Acetyl-CoA + H2O + Glyoxylate (R00472, EC 2.3.3.9). Catalysed by malate synthase: glcB (MARHY1458).
6. (S)-Malate <=> Oxaloacetate. Reaction R00342. No gene is listed for this step.

Reaction sequence 18
1. L-Valine <=> 3-Methyl-2-oxobutanoic acid. Reaction R01214 (ilvE), as in step 5 of reaction sequence 1.
2. 3-Methyl-2-oxobutanoic acid <=> 2-Dehydropantoate. 5,10-Methylenetetrahydrofolate + 3-Methyl-2-oxobutanoic acid + H2O <=> Tetrahydrofolate + 2-Dehydropantoate (R01226, EC 2.1.2.11). Catalysed by 3-methyl-2-oxobutanoate hydroxymethyltransferase: panB (MARHY0522).
3. 2-Dehydropantoate <=> (R)-Pantoate. (R)-Pantoate + NADP+ <=> 2-Dehydropantoate + NADPH + H+ (R02472, EC 1.1.1.169). Catalysed by 2-dehydropantoate 2-reductase: panE (MARHY2328).
4. New starting compound: L-Aspartate <=> beta-Alanine. L-Aspartate <=> beta-Alanine + CO2 (R00489, EC 4.1.1.15). Catalysed by glutamate decarboxylase: MARHY3487.
5. (R)-Pantoate + beta-Alanine <=> Pantothenate. ATP + (R)-Pantoate + beta-Alanine <=> AMP + Diphosphate + Pantothenate (R02473, EC 6.3.2.1). Catalysed by pantoate--beta-alanine ligase: panC (MARHY0521).

Reaction sequence 19 (genes listed for only part of it)
1. Ammonia <=> L-Glutamine. ATP + L-Glutamate + Ammonia <=> ADP + Orthophosphate + L-Glutamine (R00253, EC 6.3.1.2). Catalysed by glutamine synthetase: glnA (MARHY0635).
2. L-Glutamine <=> Carbamoyl phosphate. 2 ATP + L-Glutamine + HCO3- + H2O <=> 2 ADP + Orthophosphate + L-Glutamate + Carbamoyl phosphate (R00575, EC 6.3.5.5). Catalysed by carbamoyl-phosphate synthase large subunit: carB (MARHY3201); carbamoyl-phosphate synthase small subunit: carA (MARHY3202).
3. Carbamoyl phosphate <=> L-Citrulline. Carbamoyl phosphate + L-Ornithine <=> Orthophosphate + L-Citrulline (R01398, EC 2.1.3.3). Catalysed by ornithine carbamoyltransferase: argF (MARHY0929).
4. L-Citrulline <=> N-(L-Arginino)succinate. ATP + L-Citrulline + L-Aspartate <=> AMP + Diphosphate + N-(L-Arginino)succinate (R01954, EC 6.3.4.5). Catalysed by argininosuccinate synthase: argG (MARHY2505).
5. N-(L-Arginino)succinate <=> L-Arginine. N-(L-Arginino)succinate <=> Fumarate + L-Arginine (R01086, EC 4.3.2.1). Catalysed by argininosuccinate lyase: argH (MARHY0400).
6. L-Arginine <=> CO2 + Ammonia. Reaction R13308. No gene is listed for this step.

Reaction sequence 20
1. Dimethylallyl diphosphate + Isopentenyl diphosphate <=> Geranyl diphosphate. Dimethylallyl diphosphate + Isopentenyl diphosphate <=> Diphosphate + Geranyl diphosphate (R01658, EC 2.5.1.1). Catalysed by geranylgeranyl diphosphate synthase, type II: ispA (MARHY0809).
2. Geranyl diphosphate + Isopentenyl diphosphate <=> trans,trans-Farnesyl diphosphate. Geranyl diphosphate + Isopentenyl diphosphate <=> Diphosphate + trans,trans-Farnesyl diphosphate (R02003, EC 2.5.1.10). Catalysed by geranylgeranyl diphosphate synthase, type II: ispA.
3. trans,trans-Farnesyl diphosphate + Isopentenyl diphosphate <=> Geranylgeranyl diphosphate. trans,trans-Farnesyl diphosphate + Isopentenyl diphosphate <=> Diphosphate + Geranylgeranyl diphosphate (R02061, EC 2.5.1.29). Catalysed by geranylgeranyl diphosphate synthase, type II: ispA.

Reaction sequence 21 (genes listed for only part of it)
1. D-Glucose 1-phosphate <=> ADP-glucose. ATP + D-Glucose 1-phosphate <=> Diphosphate + ADP-glucose (R00948, EC 2.7.7.27). Catalysed by glucose-1-phosphate adenylyltransferase: glgC (MARHY1838).
2. ADP-glucose <=> Amylose. ADP-glucose + Amylose <=> ADP + Amylose (R02421, EC 2.4.1.21). Catalysed by starch synthase: glgA (MARHY1836).
3. Amylose <=> Starch (R02110, EC 2.4.1.18). Catalysed by 1,4-alpha-glucan branching enzyme: glgB (MARHY1837).
4. Starch <=> Maltodextrin. Reaction R11261. No gene is listed for this step.
5. Maltodextrin <=> 1-alpha-D-[(1->4)-alpha-D-Glucosyl](n-1)-alpha-D-glucopyranoside. Reaction R01824. No gene is listed for this step.
6. 1-alpha-D-[(1->4)-alpha-D-Glucosyl](n-1)-alpha-D-glucopyranoside <=> alpha,alpha-Trehalose. Reaction R11256. No gene is listed for this step.

Reaction sequence 22 (genes listed for only part of it)
1. Chorismate <=> Prephenate (R01715, EC 5.4.99.5). Catalysed by chorismate mutase / prephenate dehydratase: pheA (MARHY2258).
2. Prephenate <=> L-Arogenate. Reaction R01731. No gene is listed for this step.
3. L-Arogenate <=> L-Tyrosine. L-Arogenate + NAD+ <=> L-Tyrosine + CO2 + NADH + H+ (R00732, EC 1.3.1.43). Catalysed by cyclohexadieny/prephenate dehydrogenase / 3-phosphoshikimate 1-carboxyvinyltransferase: MARHY2256.

Further reactions
  3-Oxo-OPC8-CoA <=> OPC6-CoA. OPC6-CoA + Acetyl-CoA <=> CoA + 3-Oxo-OPC8-CoA (R07891, EC 2.3.1.16). Catalysed by acetyl-CoA acyltransferase: fadA (MARHY2135).
  3-Oxo-OPC6-CoA <=> OPC4-CoA. OPC4-CoA + Acetyl-CoA <=> CoA + 3-Oxo-OPC6-CoA (R07895, EC 2.3.1.16). Catalysed by acetyl-CoA acyltransferase: fadA.
  3-Oxo-OPC4-CoA <=> (+)-7-Isojasmonic acid CoA. (+)-7-Isojasmonic acid CoA + Acetyl-CoA <=> CoA + 3-Oxo-OPC4-CoA (R07899, EC 2.3.1.16). Catalysed by acetyl-CoA acyltransferase: fadA.
  Acetyl-CoA <=> Acetoacetyl-CoA. 2 Acetyl-CoA <=> CoA + Acetoacetyl-CoA (R00238, EC 2.3.1.16, 2.3.1.9). Catalysed by acetyl-CoA C-acetyltransferase: thlA (MARHY1170), yfcY (MARHY1286), paaJ (MARHY2410), atoB (MARHY2580), phbA (MARHY3102); acetyl-CoA acyltransferase: fadA.
  trans-Anhydromevalonate 5-phosphate <=> Isopentenyl phosphate. trans-Anhydromevalonate 5-phosphate <=> Isopentenyl phosphate + CO2 (R12895, EC 4.1.1.126). Catalysed by flavin prenyltransferase: MARHY0847.
  1,4-Dihydroxy-2-naphthoyl-CoA <=> 1,4-Dihydroxy-2-naphthoate. 1,4-Dihydroxy-2-naphthoyl-CoA + H2O <=> 1,4-Dihydroxy-2-naphthoate + CoA (R07262, EC 3.1.2.28). Catalysed by 1,4-dihydroxy-2-naphthoyl-CoA hydrolase: MARHY0288.
  2-Phosphoglycolate <=> Glycolate. 2-Phosphoglycolate + H2O <=> Glycolate + Orthophosphate (R01334, EC 3.1.3.18). Catalysed by phosphoglycolate phosphatase: MARHY1429, MARHY3042, gph (MARHY3415).
  Glycolate + Oxygen <=> Glyoxylate + Hydrogen peroxide (R00475, EC 1.1.3.15). Catalysed by glycolate dehydrogenase FAD-linked subunit: glcD (MARHY3146); glycolate dehydrogenase FAD-binding subunit: glcE (MARHY3145); glycolate dehydrogenase iron-sulfur subunit: glcF (MARHY3144).
  Glycine <=> L-Serine. 5,10-Methylenetetrahydrofolate + Glycine + H2O <=> Tetrahydrofolate + L-Serine (R00945, EC 2.1.2.1). Catalysed by glycine hydroxymethyltransferase: glyA (MARHY0711).
  Hydroxypyruvate <=> D-Glycerate. D-Glycerate + NAD+ <=> Hydroxypyruvate + NADH + H+ (R01388, EC 1.1.1.29). Catalysed by glycerate dehydrogenase: hprA (MARHY2993).
  Glycine <=> Ammonia. Glycine + Tetrahydrofolate + NAD+ <=> 5,10-Methylenetetrahydrofolate + Ammonia + CO2 + NADH + H+ (R01221, EC 1.4.1.27). Catalysed by dihydrolipoyl dehydrogenase: MARHY1964, lpd (MARHY2122), MARHY3382; glycine cleavage system H protein: gcvH (MARHY0681).
  1,4-Dihydroxy-2-naphthoate + all-trans-Polyprenyl diphosphate <=> Demethylmenaquinol. all-trans-Polyprenyl diphosphate + 1,4-Dihydroxy-2-naphthoate <=> Demethylmenaquinol + Diphosphate + CO2 (R10757, EC 2.5.1.74). Catalysed by 1,4-dihydroxy-2-naphthoate polyprenyltransferase: UbiA prenyltransferase family protein (MARHY3739).
  Demethylmenaquinol <=> Menaquinol. Demethylmenaquinol + S-Adenosyl-L-methionine <=> Menaquinol + S-Adenosyl-L-homocysteine (R09736, EC 2.1.1.163). Catalysed by demethylmenaquinone methyltransferase / 2-methoxy-6-polyprenyl-1,4-benzoquinol methylase: ubiE.
  D-Mannose 6-phosphate <=> D-Mannose 1-phosphate (R01818, EC 5.4.2.8). Catalysed by phosphomannomutase: cpsG (MARHY0366); phosphomannomutase / phosphoglucomutase: MARHY3461.
  D-Mannose 1-phosphate <=> GDP-mannose. GTP + D-Mannose 1-phosphate <=> Diphosphate + GDP-mannose (R00885, EC 2.7.7.13). Catalysed by mannose-1-phosphate guanylyltransferase: cpsB (MARHY0665).
  Anthraniloyl-CoA <=> 2-Methylquinolin-4-ol. Anthraniloyl-CoA + 2 Malonyl-CoA <=> 2-Methylquinolin-4-ol + 3 CO2 + 3 CoA (R12049, EC 2.3.1.-). Catalysed by acyl carrier protein: acpP (MARHY1437).
  Indoleglycerol phosphate <=> Indole. Indoleglycerol phosphate <=> Indole + D-Glyceraldehyde 3-phosphate (R02340, EC 4.2.1.20). Catalysed by tryptophan synthase alpha chain: trpA; tryptophan synthase beta chain: trpB; tryptophan synthase beta chain: trpB.
  L-Methionine <=> S-Adenosyl-L-methionine. Orthophosphate + Diphosphate + S-Adenosyl-L-methionine <=> ATP + L-Methionine + H2O (R00177, EC 2.5.1.6). Catalysed by S-adenosylmethionine synthetase: metK (MARHY2981).
  Prephenate <=> Phenylpyruvate. Prephenate <=> Phenylpyruvate + H2O + CO2 (R01373, EC 4.2.1.51). Catalysed by chorismate mutase / prephenate dehydratase: pheA.
  Phenylpyruvate <=> L-Phenylalanine. L-Phenylalanine + 2-Oxoglutarate <=> Phenylpyruvate + L-Glutamate (R00694, EC 2.6.1.1, 2.6.1.9). Catalysed by aspartate aminotransferase: aspC (MARHY2247), aspC (MARHY3398); histidinol-phosphate aminotransferase: MARHY2257, hisC.
  Siroheme <=> 12,18-Didecarboxysiroheme. Siroheme <=> 12,18-Didecarboxysiroheme + 2 CO2 (R12000, EC 4.1.1.111). Catalysed by siroheme decarboxylase: nirD (MARHY3065), nirL (MARHY3066), nirG (MARHY3067), nirH (MARHY3068).
  L-Arogenate <=> L-Phenylalanine. L-Arogenate <=> L-Phenylalanine + H2O + CO2 (R00691, EC 4.2.1.51). Catalysed by chorismate mutase / prephenate dehydratase: pheA.
  L-Glutamate + L-Cysteine => gamma-L-Glutamyl-L-cysteine. ATP + L-Glutamate + L-Cysteine <=> ADP + Orthophosphate + gamma-L-Glutamyl-L-cysteine (R00894, EC 6.3.2.2). Catalysed by glutamate---cysteine ligase: gshA (MARHY0373).
  trans,trans-Farnesyl diphosphate <=> di-trans,poly-cis-Undecaprenyl diphosphate. trans,trans-Farnesyl diphosphate + 8 Isopentenyl diphosphate <=> di-trans,poly-cis-Undecaprenyl diphosphate + 8 Diphosphate (R06447, EC 2.5.1.31). Catalysed by undecaprenyl diphosphate synthase: ispU (MARHY2469).
  trans,trans-Farnesyl diphosphate <=> all-trans-Octaprenyl diphosphate. trans,trans-Farnesyl diphosphate + 5 Isopentenyl diphosphate <=> all-trans-Octaprenyl diphosphate + 5 Diphosphate (R09248, EC 2.5.1.90). Catalysed by octaprenyl-diphosphate synthase: ispB (MARHY0724).
  Acyl-carrier protein + Malonyl-CoA <=> Malonyl-[acyl-carrier protein]. Malonyl-CoA + Acyl-carrier protein <=> CoA + Malonyl-[acyl-carrier protein] (R01626, EC 2.3.1.39). Catalysed by [acyl-carrier-protein] S-malonyltransferase: fabD (MARHY1435).
  Acetyl-CoA <=> Malonyl-CoA. ATP + Acetyl-CoA + HCO3- <=> ADP + Orthophosphate + Malonyl-CoA (R00742, EC 6.4.1.2). Catalysed by acetyl-CoA carboxylase, biotin carboxylase subunit: accC (MARHY3328); acetyl-CoA carboxylase carboxyl transferase subunit alpha: accA (MARHY2371); acetyl-CoA carboxylase carboxyl transferase subunit beta: accD (MARHY1730); acetyl-CoA carboxylase biotin carboxyl carrier protein: accB (MARHY3327).
  Acetaldehyde <=> Acetate. Acetaldehyde + NAD+ + H2O <=> Acetate + NADH + H+ (R00710, EC 1.2.1.3). Catalysed by aldehyde dehydrogenase (NAD+): alkH (MARHY2845).
  Acetate <=> Acetyl-CoA. ATP + Acetate + CoA <=> AMP + Diphosphate + Acetyl-CoA (R00235, EC 6.2.1.1). Catalysed by acetyl-CoA synthetase: acs (MARHY1009), acsA (MARHY1104).
  Propanoyl-CoA + Acetyl-CoA <=> 2-Methylacetoacetyl-CoA. Propanoyl-CoA + Acetyl-CoA <=> CoA + 2-Methylacetoacetyl-CoA (R00927, EC 2.3.1.16). Catalysed by acetyl-CoA acyltransferase: fadA.
  Acetaldehyde <=> Acetate. Acetaldehyde + NADP+ + H2O <=> Acetate + NADPH + H+ (R00711, EC 1.2.1.-). Catalysed by aldehyde dehydrogenase: exaC (MARHY3262).
  Malonyl-CoA <=> Dodecanoyl-[acyl-carrier protein]. Malonyl-CoA + Acetyl-CoA <=> Dodecanoyl-[acyl-carrier protein] (R11671). Catalysed by 3-oxoacyl-[acyl-carrier protein] reductase: MARHY1267, MARHY1285, fabG (MARHY1436); enoyl-[acyl-carrier protein] reductase I: fabI (MARHY1744); [acyl-carrier-protein] S-malonyltransferase: fabD.
  4-Hydroxybenzoyl-CoA <=> 4-Hydroxybenzoate. 4-Hydroxybenzoyl-CoA + H2O <=> 4-Hydroxybenzoate + CoA (R01301, EC 3.1.2.23). Catalysed by 4-hydroxybenzoyl-CoA thioesterase: ybgC (MARHY1592).
  L-Aspartate <=> Oxaloacetate. L-Aspartate + 2-Oxoglutarate <=> Oxaloacetate + L-Glutamate (R00355, EC 2.6.1.1). Catalysed by aspartate aminotransferase: aspC.
  Oxaloacetate <=> Phosphoenolpyruvate. ATP + Oxaloacetate <=> ADP + Phosphoenolpyruvate + CO2 (R00341, EC 4.1.1.49). Catalysed by phosphoenolpyruvate carboxykinase (ATP): pck (MARHY3658).
  Pyruvate <=> Phosphoenolpyruvate. ATP + Pyruvate + H2O <=> AMP + Phosphoenolpyruvate + Orthophosphate (R00199, EC 2.7.9.2). Catalysed by pyruvate, water dikinase: MARHY0248, pps (MARHY1419).
  Pyruvate <=> Phosphoenolpyruvate. ATP + Pyruvate <=> ADP + Phosphoenolpyruvate (R00200, EC 2.7.1.40). Catalysed by pyruvate kinase: pykA (MARHY1473).
  Pyruvate <=> Acetyl-CoA. Pyruvate + CoA + NAD+ <=> Acetyl-CoA + CO2 + NADH + H+ (R00209, EC 1.2.1.104). Catalysed by pyruvate dehydrogenase E1 component: aceE (MARHY3170); dihydrolipoyl dehydrogenase: MARHY1964, lpd, MARHY3382; pyruvate dehydrogenase E2 component (dihydrolipoyllysine-residue acetyltransferase): aceF (MARHY3169).
  4-Coumarate <=> 4-Hydroxystyrene. 4-Coumarate <=> 4-Hydroxystyrene + CO2 (R02952, EC 4.1.1.102). Catalysed by flavin prenyltransferase: MARHY0847.
  Sinapyl alcohol <=> Syringyl lignin (R03919, EC 1.11.1.21). Catalysed by catalase-peroxidase: katG (MARHY2222).
  L-Tyrosine <=> 3-(4-Hydroxyphenyl)pyruvate. L-Tyrosine + 2-Oxoglutarate <=> 3-(4-Hydroxyphenyl)pyruvate + L-Glutamate (R00734, EC 2.6.1.1, 2.6.1.9). Catalysed by aspartate aminotransferase: aspC; histidinol-phosphate aminotransferase: MARHY2257, hisC.
  Coniferyl alcohol <=> Guaiacyl lignin (R02596, EC 1.11.1.21). Catalysed by catalase-peroxidase: katG.
  4-Coumaryl alcohol <=> p-Hydroxyphenyl lignin (R04007, EC 1.11.1.21). Catalysed by catalase-peroxidase: katG.
  Dimethylallyl diphosphate <=> tRNA containing 6-isopentenyladenosine. Dimethylallyl diphosphate + tRNA adenine <=> Diphosphate + tRNA containing 6-isopentenyladenosine (R01122, EC 2.5.1.75). Catalysed by tRNA dimethylallyltransferase: miaA (MARHY2658).
  Dimethylallyl diphosphate <=> 1-Hydroxy-2-methyl-2-butenyl 4-diphosphate. Dimethylallyl diphosphate + 2 Oxidized ferredoxin + H2O <=> 1-Hydroxy-2-methyl-2-butenyl 4-diphosphate + 2 Reduced ferredoxin + 2 H+ (R08210, EC 1.17.7.4). Catalysed by 4-hydroxy-3-methylbut-2-en-1-yl diphosphate reductase: ispH.
  Menaquinone <=> Menaquinol. Menaquinone + H+ + NADH <=> Menaquinol + NAD+ (R02964, EC 1.6.5.2). Catalysed by NAD(P)H dehydrogenase (quinone): wrbA (MARHY2375), wrbA (MARHY3073).
  Phylloquinol <=> Phylloquinone. Phylloquinone + NADH + H+ <=> Phylloquinol + NAD+ (R03816, EC 1.6.5.2). Catalysed by NAD(P)H dehydrogenase (quinone): wrbA.
  L-Valine <=> 3-Methyl-2-oxobutanoic acid. L-Valine + Pyruvate <=> 3-Methyl-2-oxobutanoic acid + L-Alanine (R01215, EC 2.6.1.66). Catalysed by valine--pyruvate aminotransferase: avtA (MARHY2344); alanine-synthesizing transaminase: MARHY1534.
  L-Valine <=> 3-Methyl-2-oxobutanoic acid. L-Valine + H2O + NAD+ <=> 3-Methyl-2-oxobutanoic acid + Ammonia + NADH + H+ (R01434, EC 1.4.1.9). Catalysed by leucine dehydrogenase: leuDH (MARHY2772).
  L-Isoleucine <=> (S)-3-Methyl-2-oxopentanoic acid. L-Isoleucine + NAD+ + H2O <=> (S)-3-Methyl-2-oxopentanoic acid + Ammonia + NADH + H+ (R02196, EC 1.4.1.9). Catalysed by leucine dehydrogenase: leuDH.
  2-Oxoglutarate <=> Succinyl-CoA. 2-Oxoglutarate + CoA + NAD+ <=> Succinyl-CoA + CO2 + NADH + H+ (R08549, EC 1.2.1.105). Catalysed by 2-oxoglutarate dehydrogenase E1 component: sucA (MARHY2124); dihydrolipoyl dehydrogenase: MARHY1964, lpd, MARHY3382; 2-oxoglutarate dehydrogenase E2 component (dihydrolipoamide succinyltransferase): sucB (MARHY2123).
  L-Glutamate <=> 2-Oxoglutarate. 2 L-Glutamate + NADP+ <=> L-Glutamine + 2-Oxoglutarate + NADPH + H+ (R00114, EC 1.4.1.13). Catalysed by glutamate synthase (NADPH) large chain: gltB (MARHY0705); glutamate synthase (NADPH) small chain: gltD (MARHY0706).
  L-Glutamate <=> L-Glutamyl 5-phosphate. ATP + L-Glutamate <=> ADP + L-Glutamyl 5-phosphate (R00239, EC 2.7.2.11). Catalysed by glutamate 5-kinase: proB (MARHY0728).
  L-Glutamate <=> N-Acetyl-L-glutamate. Acetyl-CoA + L-Glutamate <=> CoA + N-Acetyl-L-glutamate (R00259, EC 2.3.1.1). Catalysed by glutamate N-acetyltransferase / amino-acid N-acetyltransferase: argJ (MARHY0803); amino-acid N-acetyltransferase: argA (MARHY3457).
  N-Acetyl-L-glutamate <=> N-Acetyl-L-glutamate 5-phosphate. ATP + N-Acetyl-L-glutamate <=> ADP + N-Acetyl-L-glutamate 5-phosphate (R02649, EC 2.7.2.8). Catalysed by acetylglutamate kinase: argB (MARHY3460).
  L-Glutamate + L-Aspartate 4-semialdehyde <=> 2-Oxoglutarate + L-2,4-Diaminobutanoate (R06977, EC 2.6.1.76). Catalysed by diaminobutyrate-2-oxoglutarate transaminase: MARHY0145.
  Uroporphyrinogen I <=> Coproporphyrinogen I. Uroporphyrinogen I <=> Coproporphyrinogen I + 4 CO2 (R04972, EC 4.1.1.37). Catalysed by uroporphyrinogen decarboxylase: hemE.
  Heme <=> Heme O. Heme + H2O + trans,trans-Farnesyl diphosphate <=> Heme O + Diphosphate (R07411, EC 2.5.1.141). Catalysed by heme o synthase: cyoE (MARHY0056).
  Heme O <=> Heme A. Heme O + H2O + 2 Acceptor <=> Heme A + 2 Reduced acceptor (R07412, EC 1.17.99.9). Catalysed by heme a synthase: MARHY0055.
  3-Phospho-D-glycerate <=> 3-Phospho-D-glyceroyl phosphate. ATP + 3-Phospho-D-glycerate <=> ADP + 3-Phospho-D-glyceroyl phosphate (R01512, EC 2.7.2.3). Catalysed by phosphoglycerate kinase: pgk (MARHY2977).
  3-Phospho-D-glycerate <=> 3-Phosphonooxypyruvate. 3-Phospho-D-glycerate + NAD+ <=> 3-Phosphonooxypyruvate + NADH + H+ (R01513, EC 1.1.1.95). Catalysed by D-3-phosphoglycerate dehydrogenase / 2-oxoglutarate reductase: serA (MARHY2707).
  L-Serine <=> Pyruvate. L-Serine <=> Pyruvate + Ammonia (R00220, EC 4.3.1.19). Catalysed by threonine dehydratase: ilvA (MARHY3317).
  L-Serine <=> O-Phospho-L-serine. O-Phospho-L-serine + H2O <=> L-Serine + Orthophosphate (R00582, EC 3.1.3.3). Catalysed by phosphoserine phosphatase: serB (MARHY2674); phosphoserine / homoserine phosphotransferase: thrH.
  O-Phospho-L-serine <=> 3-Phosphonooxypyruvate. O-Phospho-L-serine + 2-Oxoglutarate <=> 3-Phosphonooxypyruvate + L-Glutamate (R04173, EC 2.6.1.52). Catalysed by phosphoserine aminotransferase: serC (MARHY2259).
  L-Cystathionine <=> L-Homocysteine. L-Cystathionine + H2O <=> L-Homocysteine + Ammonia + Pyruvate (R01286, EC 4.4.1.13). Catalysed by cysteine-S-conjugate beta-lyase: malY (MARHY3737).
  L-Homocysteine <=> L-Methionine. 5-Methyltetrahydrofolate + L-Homocysteine <=> Tetrahydrofolate + L-Methionine (R00946, EC 2.1.1.13). Catalysed by 5-methyltetrahydrofolate--homocysteine methyltransferase: metH (MARHY1762).
  2-(2'-Methylthio)ethylmalic acid <=> 3-(2'-Methylthio)ethylmalic acid (R08620, EC 4.2.1.170). Catalysed by 3-isopropylmalate/(R)-2-methylmalate dehydratase large subunit: leuC.
  2-Oxo-5-methylthiopentanoic acid <=> Homomethionine. 2-Oxo-5-methylthiopentanoic acid + L-Amino acid <=> Homomethionine + 2-Oxo acid (R08622, EC 2.6.1.-). Catalysed by branched-chain amino acid aminotransferase: ilvE.
  L-Homocysteine <=> L-Methionine. 5-Methyltetrahydropteroyltri-L-glutamate + L-Homocysteine <=> Tetrahydropteroyltri-L-glutamate + L-Methionine (R04405, EC 2.1.1.14). Catalysed by 5-methyltetrahydropteroyltriglutamate--homocysteine methyltransferase: metE (MARHY0679).
  D-Glycerate <=> 2-Phospho-D-glycerate. D-Glycerate + ATP <=> 2-Phospho-D-glycerate + ADP (R08572, EC 2.7.1.165). Catalysed by glycerate 2-kinase: garK (MARHY1249).
  2-Phospho-D-glycerate <=> Phosphoenolpyruvate. 2-Phospho-D-glycerate <=> Phosphoenolpyruvate + H2O (R00658, EC 4.2.1.11). Catalysed by enolase 1/2/3: eno (MARHY2367).
  2-Phospho-D-glycerate <=> 3-Phospho-D-glycerate (R01518, EC 5.4.2.12). Catalysed by 2,3-bisphosphoglycerate-independent phosphoglycerate mutase: gpmM (MARHY3106).
  Ammonia <=> L-Glutamine. L-Glutamine + H2O <=> L-Glutamate + Ammonia (R00256, EC 6.3.5.5). Catalysed by carbamoyl-phosphate synthase large subunit: carB; carbamoyl-phosphate synthase small subunit: carA.
  L-Proline <=> (S)-1-Pyrroline-5-carboxylate. L-Proline + NAD+ <=> (S)-1-Pyrroline-5-carboxylate + NADH + H+ (R01248, EC 1.5.1.2). Catalysed by pyrroline-5-carboxylate reductase: proC (MARHY0450).
  L-Proline <=> (S)-1-Pyrroline-5-carboxylate. L-Proline + NADP+ <=> (S)-1-Pyrroline-5-carboxylate + NADPH + H+ (R01251, EC 1.5.1.2). Catalysed by pyrroline-5-carboxylate reductase: proC.
  L-Proline <=> (S)-1-Pyrroline-5-carboxylate. L-Proline + Quinone <=> (S)-1-Pyrroline-5-carboxylate + Hydroquinone (R01253, EC 1.5.5.2). Catalysed by RHH-type transcriptional regulator, proline utilization regulon repressor / proline dehydrogenase / delta 1-pyrroline-5-carboxylate dehydrogenase: putA (MARHY1251).
  ATP + Glycerol <=> ADP + sn-Glycerol 3-phosphate (R00847, EC 2.7.1.30). Catalysed by glycerol kinase: glpK (MARHY0927).
  Links D-Glyceraldehyde and D-Glycerate. D-Glyceraldehyde + NAD+ + H2O <=> D-Glycerate + NADH + H+ (R01752, EC 1.2.1.3). Catalysed by aldehyde dehydrogenase (NAD+): alkH.
  Links Triacylglycerol and 1,2-Diacyl-sn-glycerol. Triacylglycerol + H2O <=> 1,2-Diacyl-sn-glycerol + Fatty acid (R02250, EC 3.1.1.3). Catalysed by triacylglycerol lipase: lipA (MARHY3393); TAG lipase / steryl ester hydrolase / phospholipase A2 / LPA acyltransferase: MARHY1696.

This pathway is Biosynthesis of secondary metabolites - Marinobacter nauticus ATCC 49840.
KEGG pathway mhc01110
